Cardiolipin Biosynthesis CL(18:1(9Z)/20:4(5Z,8Z,11Z,14Z)/16:0/20:4(5Z,8Z,11Z,14Z)) (SMP0654409)

Organism: Rattus norvegicus
Category: Metabolite Pathway / Metabolic
Propagated by homology from SMP021555

Description:
Cardiolipin (CL) is an important component of the inner mitochondrial membrane where it constitutes about 20% of the total lipid composition. It is essential for the optimal function of numerous enzymes that are involved in mitochondrial energy metabolism (Wikipedia). Cardiolipin biosynthesis occurs mainly in the mitochondria, but there also exists an alternative synthesis route for CDP-diacylglycerol that takes place in the endoplasmic reticulum. This second route may supplement this pathway. All membrane-localized enzymes are coloured dark green in the image. First, dihydroxyacetone phosphate (or glycerone phosphate) from glycolysis is used by the cytosolic enzyme glycerol-3-phosphate dehydrogenase [NAD(+)] to synthesize sn-glycerol 3-phosphate. Second, the mitochondrial outer membrane enzyme glycerol-3-phosphate acyltransferase esterifies an acyl-group to the sn-1 position of sn-glycerol 3-phosphate to form 1-acyl-sn-glycerol 3-phosphate (lysophosphatidic acid or LPA). Third, the enzyme 1-acyl-sn-glycerol-3-phosphate acyltransferase converts LPA into phosphatidic acid (PA or 1,2-diacyl-sn-glycerol 3-phosphate) by esterifying an acyl-group to the sn-2 position of the glycerol backbone. PA is then transferred to the inner mitochondrial membrane to continue cardiolipin synthesis. Fourth, magnesium-dependent phosphatidate cytidylyltransferase catalyzes the conversion of PA into CDP-diacylglycerol. Fifth, CDP-diacylglycerol--glycerol-3-phosphate 3-phosphatidyltransferase synthesizes phosphatidylglycerophosphate (PGP). Sixth, phosphatidylglycerophosphatase and protein-tyrosine phosphatase dephosphorylates PGP to form phosphatidylglycerol (PG). Last, cardiolipin synthase catalyzes the synthesis of cardiolipin by transferring a phosphatidyl group from a second CDP-diacylglycerol to PG. It requires a divalent metal cation cofactor.

References:
PMID 15057822, PMID 22673903, PMID 15489334, PMID 15632090